Glycosphingolipid metabolism in Homo sapiens
Subsystem of blankName (QuantitativeBiology/ai-hackathon-humangem), a genome-scale metabolic model of Homo sapiens. It holds 25 reactions and 75 genes.

1. D-Glucosyl-N-acylsphingosine glucohydrolase, EC 3.2.1.45
   glucosylceramide pool + H2O → ceramide pool + glucose  (lysosome)
   Genes: GBA1 or SAPCD1
   Rhea 13269; KEGG R01498; MetaNetX MNXR124672

2. 3beta-Hydroxyandrost-5-en-17-one 3-sulfate sulfohydrolase, EC 3.1.6.2
   dehydroepiandrosterone sulfate + H2O → dehydroepiandrosterone + H+ + sulfate  (cytosol)
   Genes: STS
   Rhea 19873; KEGG R03404; MetaNetX MNXR104605

3. Sphingomyelin cholinephosphohydrolase, EC 3.1.4.12
   H2O + SM pool → ceramide pool + H+ + phosphocholine  (lysosome)
   Genes: SMPD3 or SMPD2 or SMPD4 or SMPD1 or ENPP7
   Rhea 19253; KEGG R02541; MetaNetX MNXR124675

4. MAR00808, EC 3.2.1.52
   globoside + H2O → globotriaosylceramide + N-acetylgalactosamine  (lysosome)
   Genes: HEXB or HEXD or HEXA
   KEGG R05963; MetaNetX MNXR124158

5. MAR00804, EC 3.2.1.52
   globotriaosylceramide + H2O → galactose + LacCer pool  (lysosome)
   Genes: HEXB or HEXD or HEXA
   Rhea 21112; KEGG R05961; MetaNetX MNXR108717, MNXR124159

6. MAR00832, EC 3.2.1.23
   GM1 + H2O → galactose + GM2  (lysosome)
   Genes: LCT and GLB1L and GLB1 and TMPPE
   KEGG R06010; MetaNetX MNXR124157

7. MAR00835
   GM2 + GM2A → GM2A-GM2  (lysosome)
   Genes: GM2A

8. MAR00836, EC 3.2.1.52
   GM2A-GM2 + H2O → GM2A + GM3 + N-acetylgalactosamine  (lysosome)
   Genes: HEXB or HEXD or HEXA

9. MAR00826, EC 3.2.1.18
   GM3 + H2O → LacCer pool + N-acetylneuraminate  (lysosome)
   Genes: NEU2 or NEU3 or NEU4 or NEU1
   Rhea 47901, 47900; KEGG R05999; MetaNetX MNXR124673

10. Acylneuraminyl hydrolase, EC 3.2.1.18
   H2O + GM4 → D-galactosyl-N-acylsphingosine + H+ + N-acetylneuraminate  (lysosome)
   Genes: NEU2 or TICRR or NEU3 or NEU4 or NEU1
   KEGG R04018; MetaNetX MNXR108595

11. 3'-Phosphoadenylylsulfate:galactosylceramide 3'-sulfotransferase, EC 2.8.2.11
   D-galactosyl-N-acylsphingosine + PAPS → H+ + PAP + sulfatide  (lysosome)
   Genes: GAL3ST1
   Rhea 20613; KEGG R04017; MetaNetX MNXR108594

12. Sulfatide sulfohydrolase, EC 3.1.6.8
   H2O + sulfatide → D-galactosyl-N-acylsphingosine + H+ + sulfate  (lysosome)
   Genes: ARSD or ARSA or ARSL
   Rhea 21300; KEGG R04856; MetaNetX MNXR109169

13. MAR00793, EC 3.2.1.46
   D-galactosyl-N-acylsphingosine + H2O → ceramide pool + glucose  (lysosome)
   Genes: GALC
   MetaNetX MNXR124677

14. MAR00914, EC 3.2.1.46
   H2O + psychosine → galactose + sphingosine  (lysosome)
   Genes: GALC
   Evidence: PMID 8281145
   MetaNetX MNXR103720

15. 3'-Phosphoadenylylsulfate:galactosylsphingosine sulfotransferase, EC 2.8.2.11
   PAPS + psychosine ⇌ H+ + PAP + psychosine sulfate  (cytosol)
   Genes: GAL3ST1
   Evidence: PMID 1330860, 1330860, 1330860, 1330860
   Rhea 14137; KEGG R03700; MetaNetX MNXR103721

16. UDP-alpha-D-galactose:N-acylsphingosine D-galactosyltransferase, EC 2.4.1.45
   ceramide pool + UDP-galactose → D-galactosyl-N-acylsphingosine + H+ + UDP  (cytosol)
   Genes: UGT8
   Evidence: PMID 9125199, 423891, 423891, 423891, 9125199, 9125199
   Rhea 13093; KEGG R01500; MetaNetX MNXR103717

17. MAR00924, EC 2.4.1.-
   D-galactosyl-N-acylsphingosine + UDP-galactose → digalactosylceramide + H+ + UDP  (cytosol)
   Genes: GLT8D1 or B4GALT7 or PIGV or PIGB or POMGNT1 or B4GALT1 or UGGT2 or GALNT7 or B4GALT2 or A4GNT or B4GALT6 or PIGZ or GLT8D2 or B4GALT4 or GCNT7 or STT3A or UGGT1 or B4GALNT3 or PIGM or OGT or GBGT1 or B3GNT7 or B4GALT5 or B4GALT3 or B3GALT2 or B3GALNT2 or STT3B or B4GALNT2 or MGAT5B or B3GNT2 or B3GALT1 or FUT9 or POFUT3 or QTGAL or B3GNT4 or B3GNT5 or B3GNT8 or B3GNT3 or FUT7 or B4GALNT4 or B3GALT5 or B3GLCT or FUT4 or POFUT4 or B3GNT6 or GLT6D1 or B3GNT9 or ALG1L2
   Evidence: PMID 7930586, 7930586, 7930586
   Rhea 60060; KEGG R04016; MetaNetX MNXR96196

18. UDP-alpha-D-galactose:N-acylsphingosine D-galactosyltransferase, EC 2.4.1.45
   ceramide pool + UDP-galactose → D-galactosyl-N-acylsphingosine + H+ + UDP  (Golgi apparatus)
   Genes: UGT8
   Evidence: PMID 9125199, 423891, 423891, 423891, 9125199, 9125199
   Rhea 13093; KEGG R01500; MetaNetX MNXR103717

19. MAR00925, EC 2.4.1.-
   D-galactosyl-N-acylsphingosine + UDP-galactose → digalactosylceramide + H+ + UDP  (Golgi apparatus)
   Genes: GLT8D1 or B4GALT7 or PIGV or PIGB or POMGNT1 or B4GALT1 or UGGT2 or GALNT7 or B4GALT2 or A4GNT or B4GALT6 or PIGZ or GLT8D2 or B4GALT4 or GCNT7 or STT3A or UGGT1 or B4GALNT3 or PIGM or OGT or GBGT1 or B3GNT7 or B4GALT5 or B4GALT3 or B3GALT2 or B3GALNT2 or STT3B or B4GALNT2 or MGAT5B or B3GNT2 or B3GALT1 or FUT9 or POFUT3 or QTGAL or B3GNT4 or B3GNT5 or B3GNT8 or B3GNT3 or FUT7 or B4GALNT4 or B3GALT5 or B3GLCT or FUT4 or POFUT4 or B3GNT6 or GLT6D1 or B3GNT9 or ALG1L2
   Evidence: PMID 7930586, 7930586, 7930586
   Rhea 60060; KEGG R04016; MetaNetX MNXR96195

20. UDP-alpha-D-galactose:N-acylsphingosine D-galactosyltransferase, EC 2.4.1.45
   ceramide pool + UDP-galactose → D-galactosyl-N-acylsphingosine + H+ + UDP  (endoplasmic reticulum)
   Genes: UGT8
   Evidence: PMID 9125199, 423891, 423891, 423891, 9125199, 9125199
   Rhea 13093; KEGG R01500; MetaNetX MNXR103717

21. UDP-alpha-D-galactose:beta-D-glucosyl-(1<->1)-ceramide 4-beta-D-galactosyltransferase, EC 2.4.1.-
   glucosylceramide pool + UDP-galactose → H+ + LacCer pool + UDP  (cytosol)
   Genes: GLT8D1 or B4GALT7 or PIGV or PIGB or POMGNT1 or B4GALT1 or UGGT2 or GALNT7 or B4GALT2 or A4GNT or B4GALT6 or PIGZ or GLT8D2 or B4GALT4 or GCNT7 or STT3A or UGGT1 or B4GALNT3 or PIGM or OGT or GBGT1 or B3GNT7 or B4GALT5 or B4GALT3 or B3GALT2 or B3GALNT2 or STT3B or B4GALNT2 or MGAT5B or B3GNT2 or B3GALT1 or FUT9 or POFUT3 or QTGAL or B3GNT4 or B3GNT5 or B3GNT8 or B3GNT3 or FUT7 or B4GALNT4 or B3GALT5 or B3GLCT or FUT4 or POFUT4 or B3GNT6 or GLT6D1 or B3GNT9 or ALG1L2
   Evidence: PMID 11172001, 11172001, 11172001
   Rhea 31495; KEGG R03354; MetaNetX MNXR103718

22. N-Acylsphingosine Galactosyltransferase, EC 2.4.1.47
   UDP-galactose + ceramide pool → H+ + UDP + D-galactosyl-N-acylsphingosine  (extracellular)
   Evidence: PMID 423891, 9125199
   MetaNetX MNXR103717

23. N-Acylsphingosine Galactosyltransferase, EC 2.4.1.47
   UDP-galactose + ceramide pool → H+ + UDP + D-galactosyl-N-acylsphingosine  (nucleus)
   Evidence: PMID 423891, 9125199
   MetaNetX MNXR103717

24. Galactosylceramide Sulfotransferase, EC 2.8.2.11
   PAPS + psychosine → H+ + PAP + psychosine sulfate  (Golgi apparatus)
   Genes: GAL3ST1
   Evidence: PMID 1330860
   MetaNetX MNXR103721

25. Galactosylceramide Sulfotransferase, EC 2.8.2.11
   PAPS + Galactosyl Glucosyl Ceramide → PAP + lactosylceramide sulfate  (Golgi apparatus)
   Genes: GAL3ST1
   Evidence: PMID 1330860
   MetaNetX MNXR103722

Genes: GBA1, SAPCD1, ARSD, ARSA, ARSL, GAL3ST1, GALC, STS, SMPD3, SMPD2, SMPD4, SMPD1, ENPP7, HEXB, HEXD, HEXA, NEU2, NEU3, NEU4, NEU1, LCT, GLB1L, GLB1, TMPPE, TICRR, GM2A, UGT8, GLT8D1, B4GALT7, PIGV, PIGB, POMGNT1, B4GALT1, UGGT2, GALNT7, B4GALT2, A4GNT, B4GALT6, PIGZ, GLT8D2, B4GALT4, GCNT7, STT3A, UGGT1, B4GALNT3, PIGM, OGT, GBGT1, B3GNT7, B4GALT5, B4GALT3, B3GALT2, B3GALNT2, STT3B, B4GALNT2, MGAT5B, B3GNT2, B3GALT1, FUT9, POFUT3, QTGAL, B3GNT4, B3GNT5, B3GNT8, B3GNT3, FUT7, B4GALNT4, B3GALT5, B3GLCT, FUT4, POFUT4, B3GNT6, GLT6D1, B3GNT9, ALG1L2